Cardiolipin Biosynthesis CL(a-13:0/i-22:0/i-12:0/i-13:0) (SMP0048592, PW049499)

Organism: Homo sapiens
Category: Disease

Description
Cardiolipin (CL) is an important component of the inner mitochondrial membrane where it constitutes about 20% of the total lipid composition. It is essential for the optimal function of numerous enzymes that are involved in mitochondrial energy metabolism. (Wikipedia) Cardiolipin biosynthesis occurs mainly in the mitochondria, but there also exists an alternative synthesis route for CDP-diacylglycerol that takes place in the endoplasmic reticulum. This second route may supplement this pathway. All membrane-localized enzymes are coloured dark green in the image. First, dihydroxyacetone phosphate (or glycerone phosphate) from glycolysis is used by the cytosolic enzyme glycerol-3-phosphate dehydrogenase [NAD(+)] to synthesize sn-glycerol 3-phosphate. Second, the mitochondrial outer membrane enzyme glycerol-3-phosphate acyltransferase esterifies an acyl-group to the sn-1 position of sn-glycerol 3-phosphate to form 1-acyl-sn-glycerol 3-phosphate (lysophosphatidic acid or LPA). Third, the enzyme 1-acyl-sn-glycerol-3-phosphate acyltransferase converts LPA into phosphatidic acid (PA or 1,2-diacyl-sn-glycerol 3-phosphate) by esterifying an acyl-group to the sn-2 position of the glycerol backbone. PA is then transferred to the inner mitochondrial membrane to continue cardiolipin synthesis. Fourth, magnesium-dependent phosphatidate cytidylyltransferase catalyzes the conversion of PA into CDP-diacylglycerol. Fifth, CDP-diacylglycerol--glycerol-3-phosphate 3-phosphatidyltransferase synthesizes phosphatidylglycerophosphate (PGP). Sixth, phosphatidylglycerophosphatase and protein-tyrosine phosphatase dephosphorylates PGP to form phosphatidylglycerol (PG). Last, cardiolipin synthase catalyzes the synthesis of cardiolipin by transferring a phosphatidyl group from a second CDP-diacylglycerol to PG. It requires a divalent metal cation cofactor. Newly synthesized cardiolipins undergo remodeling, a process carried out by the enzyme tafazzin. A mutated tafazzin gene disrupts this post-synthetic remodeling and causes Barth syndrome (BTHS), an X-linked human disease (PMID: 16973164). BTHS patients seem to lack acyl specificity and consequently, many potential cardiolipin species can exist (PMID: 16226238).

Reactions
1. NADH + Dihydroxyacetone phosphate + Hydrogen Ion => NAD + Glycerol 3-phosphate; catalysed by Glycerol-3-phosphate dehydrogenase [NAD(+)], cytoplasmic (GPD1)
2. Anteisotridecanoyl-CoA + Glycerol 3-phosphate => Coenzyme A + LPA(a-13:0/0:0); catalysed by Glycerol-3-phosphate acyltransferase 1, mitochondrial (GPAM)
3. LPA(a-13:0/0:0) + Isodocosanoyl-CoA => Coenzyme A + PA(a-13:0/i-22:0); catalysed by 1-acyl-sn-glycerol-3-phosphate acyltransferase epsilon (AGPAT5)
4. Cytidine triphosphate + PA(a-13:0/i-22:0) => CDP-DG(a-13:0/i-22:0) + Pyrophosphate; catalysed by Phosphatidate cytidylyltransferase 2 (CDS2); EC 2.7.7.41
5. CDP-DG(a-13:0/i-22:0) + Glycerol 3-phosphate => PGP(a-13:0/i-22:0) + Cytidine monophosphate; catalysed by CDP-diacylglycerol--glycerol-3-phosphate 3-phosphatidyltransferase, mitochondrial (PGS1); EC 2.7.8.5
6. PGP(a-13:0/i-22:0) + Water => PG(a-13:0/i-22:0) + Phosphate; catalysed by Phosphatidylglycerophosphatase and protein-tyrosine phosphatase 1 (PTPMT1)
7. PG(a-13:0/i-22:0) + CDP-DG(i-12:0/i-13:0) => Cytidine monophosphate + CL(a-13:0/i-22:0/i-12:0/i-13:0); catalysed by Cardiolipin synthase (CRLS1)

Linked pathways
Glycolysis via Dihydroxyacetone phosphate

Proteins
Phosphatidate cytidylyltransferase 2 (CDS2, O95674); Cardiolipin synthase (CRLS1, Q9UJA2); CDP-diacylglycerol--glycerol-3-phosphate 3-phosphatidyltransferase, mitochondrial (PGS1, Q32NB8); Glycerol-3-phosphate acyltransferase 1, mitochondrial (GPAM, Q9HCL2); Glycerol-3-phosphate dehydrogenase [NAD(+)], cytoplasmic (GPD1, P21695); Phosphatidylglycerophosphatase and protein-tyrosine phosphatase 1 (PTPMT1, Q8WUK0); 1-acyl-sn-glycerol-3-phosphate acyltransferase epsilon (AGPAT5, Q9NUQ2)

Metabolites
Anteisotridecanoyl-CoA; CDP-DG(a-13:0/i-22:0); CDP-DG(i-12:0/i-13:0); CL(a-13:0/i-22:0/i-12:0/i-13:0); Coenzyme A; Cytidine monophosphate; Cytidine triphosphate; Dihydroxyacetone phosphate; Glycerol 3-phosphate; Hydrogen Ion; Isodocosanoyl-CoA; LPA(a-13:0/0:0); NAD; NADH; PA(a-13:0/i-22:0); PG(a-13:0/i-22:0); PGP(a-13:0/i-22:0); Phosphate; Pyrophosphate; Water

References
PMID 16678169, PMID 21173190, PMID 22409430, PMID 18238778, PMID 16460752, PMID 24549054, PMID 7772607, PMID 14702039, PMID 17974005